One subsystem of Psychrobacter_sp__S18_bc14__testmultiplegenomes_RAST_fbamodel_SEED_model (TheMEMOLab/SalmonMicrobialGenomeAtlas_SMGA), a genome-scale metabolic model of Psychrobacter sp.: 6 reactions and 12 genes.
The model file names no subsystems; reactions are grouped by the subsystem or pathway that their identifiers have in BiGG, VMH, KEGG or MetaCyc, so a group may be only a fragment of its pathway.

- Isocitrate => Succinate + Glyoxalate in the cytosol_0. isocitrate glyoxylate lyase succinate forming (EC 4.1.3.1), encoded by Psychrobacter_sp._S18_bc14__testmultiplegenomes.RAST.CDS.1455.
- 2 H2O + O2 => 2 H2O2 in the cytosol_0. hydrogen-peroxide:hydrogen-peroxide oxidoreductase (EC 1.11.1.21, 1.11.1.6), encoded by (Psychrobacter_sp._S18_bc14__testmultiplegenomes.RAST.CDS.818 or Psychrobacter_sp._S18_bc14__testmultiplegenomes.RAST.CDS.817 or Psychrobacter_sp._S18_bc14__testmultiplegenomes.RAST.CDS.819) or Psychrobacter_sp._S18_bc14__testmultiplegenomes.RAST.CDS.3225.
- H2O + 10-Formyltetrahydrofolate => Formate + H+ + Tetrahydrofolate in the cytosol_0. 10-Formyltetrahydrofolate amidohydrolase (EC 3.5.1.10), encoded by Psychrobacter_sp._S18_bc14__testmultiplegenomes.RAST.CDS.1638.
- NAD + Formate => NADH + CO2 in the cytosol_0. Formate:NAD+ oxidoreductase (EC 1.17.1.9, 1.2.1.2), encoded by Psychrobacter_sp._S18_bc14__testmultiplegenomes.RAST.CDS.1113 or Psychrobacter_sp._S18_bc14__testmultiplegenomes.RAST.CDS.1114.
- 2-Oxoglutarate + L-Glutamine + 2 H+ + 2 Reducedferredoxin => 2 L-Glutamate + 2 Oxidizedferredoxin in the cytosol_0. L-Glutamate:ferredoxin oxidoreductase (transaminating) (EC 1.4.7.1), encoded by Psychrobacter_sp._S18_bc14__testmultiplegenomes.RAST.CDS.120.
- H2O + 2-Phosphoglycolate => Phosphate + Glycolate in the cytosol_0. 2-Phosphoglycolate phosphohydrolase (EC 3.1.3.18), encoded by Psychrobacter_sp._S18_bc14__testmultiplegenomes.RAST.CDS.2266 or Psychrobacter_sp._S18_bc14__testmultiplegenomes.RAST.CDS.2543 or Psychrobacter_sp._S18_bc14__testmultiplegenomes.RAST.CDS.2543 or Psychrobacter_sp._S18_bc14__testmultiplegenomes.RAST.CDS.2784.

Genes: Psychrobacter_sp._S18_bc14__testmultiplegenomes.RAST.CDS.1455, Psychrobacter_sp._S18_bc14__testmultiplegenomes.RAST.CDS.818, Psychrobacter_sp._S18_bc14__testmultiplegenomes.RAST.CDS.817, Psychrobacter_sp._S18_bc14__testmultiplegenomes.RAST.CDS.819, Psychrobacter_sp._S18_bc14__testmultiplegenomes.RAST.CDS.3225, Psychrobacter_sp._S18_bc14__testmultiplegenomes.RAST.CDS.1113, Psychrobacter_sp._S18_bc14__testmultiplegenomes.RAST.CDS.1114, Psychrobacter_sp._S18_bc14__testmultiplegenomes.RAST.CDS.1638, Psychrobacter_sp._S18_bc14__testmultiplegenomes.RAST.CDS.120, Psychrobacter_sp._S18_bc14__testmultiplegenomes.RAST.CDS.2266, Psychrobacter_sp._S18_bc14__testmultiplegenomes.RAST.CDS.2543, Psychrobacter_sp._S18_bc14__testmultiplegenomes.RAST.CDS.2784

Subsystem: Glyoxylate and dicarboxylate metabolism